One subsystem of reduced_model_S33 (LewisLabUCSD/iCHO3K), a genome-scale metabolic model of an organism or community that the file does not name: 9 reactions and 9 genes.

reaction | equation | compartment | EC | gene rule | PMID
L-asparaginase (mitochondrial) | l-asparagine + h2o => l-aspartate(1-) + ammonium | mitochondrion | 3.5.1.1, 3.5.1.38, 3.5.5.4 | Asrgl1 | -
aspartate transaminase | l-aspartate(1-) + 2-oxoglutarate <=> l-glutamate(1-) + oxaloacetate | mitochondrion | 2.6.1.1 | Got2 | -
D-aspartate oxidase, peroxisomal | d-aspartate(1-) + h2o + o2 => hydrogen peroxide + ammonium + oxaloacetate | peroxisome | 1.4.3.1, 1.4.3.15 | Ddo | -
2-Oxoglutaramate amidohydrolase | h2o + 2-oxoglutaramate => ammonium + 2-oxoglutarate | cytosol | 3.5.1.111, 3.5.1.3 | Nit2 | -
aspartate transaminase | l-aspartate(1-) + 2-oxoglutarate <=> l-glutamate(1-) + oxaloacetate | cytosol | 2.6.1.1 | Got1 or Got1l1 | -
GAUGE-R00270 | ammonium [cytosol] + 2-oxoglutarate [cytosol] <=> h2o [endoplasmic reticulum] + 4-oxoglutaramate [cytosol] | several | - | Tat or Nit2 | -
alanine racemase | l-alanine <=> d-alanine | cytosol | 5.1.1.1 | Plpbp | -
L-asparaginase | l-asparagine + h2o => l-aspartate(1-) + ammonium | cytosol | 3.5.1.1, 3.5.1.38, 3.5.5.4 | Asrgl1 | -
asparagine synthase (glutamine-hydrolysing) | l-aspartate(1-) + atp c10h12n5o13p3 + h2o + l-glutamine => amp c10h12n5o7p + proton + diphosphate + l-asparagine + l-glutamate(1-) | cytosol | 6.3.5.4 | Asns | -

Subsystem: ALANINE AND ASPARTATE METABOLISM